Cell wall biosynthesis in Campylobacter coli 1417
Subsystem of AGORA2 Campylobacter coli 1417, a genome-scale metabolic model of Campylobacter coli 1417, version 2.01. It holds 25 reactions and 33 genes.

1. R07384
   CMP + 2 H+ + Plasmenylethanolamine ⇌ 1-Alkenyl-2-acylglycerol + CDP-ethanolamine(1-)  (cytosol)
   Genes: CCO37_RS00150 or WP_002811832.1 or mraY [WP_002778429.1] or CCO37_RS00505

2. Ethanolamine ammonia-lyase, EC 4.3.1.7
   Ethanolamine → Acetaldehyde + Ammonium  (cytosol)
   Genes: WP_002811228.1 or WP_002810435.1 or purB [WP_002779897.1] or CCO37_RS08155 or CCO37_RS05480

3. glucosamine-1-phosphate N-acetyltransferase, EC 2.3.1.157
   Acetyl-CoA + D-Glucosamine 1-phosphate → N-Acetyl-D-glucosamine 1-phosphate + CoA + H+  (cytosol)
   Genes: 887293.3.796_5_4.peg

4. glutamine synthetase (uaaAgld), EC 6.3.1.2
   ATP + Ammonium + Undecaprenyl-diphospho-N-acetylmuramoyl-(N-acetylglucosamine)-L-alanyl-D-glutamyl-L-lysyl-D-alanyl-D-alanine → ADP + H+ + phosphate + Undecaprenyl-diphospho-N-acetylmuramoyl-(N-acetylglucosamine)-L-alanyl-D-glutaminyl-L-lysyl-D-alanyl-D-alanine  (cytosol)
   Genes: CCO37_RS03245

5. Hexadecanoyl(palmitoyl)-glycerol-3-phosphate O-acyltransferase
   Glycerol 3-phosphate + fa6coa,Iso-C16:0 CoA Isohexadecanoyl-CoA ⇌ 1-hexadecanoyl-sn-glycerol 3-phosphate + CoA  (cytosol)
   Genes: WP_002811587.1 or (CCO37_RS04165 and CCO37_RS00495)

6. phosphoglucosamine mutase, EC 5.4.2.10
   D-Glucosamine 1-phosphate ⇌ D-Glucosamine 6-phosphate  (cytosol)
   Genes: 887293.3.330_3.peg or 887293.3.740_3.peg

7. Stearoyl-glycerol-3-phosphate O-acyltransferase
   Glycerol 3-phosphate + Stearoyl-CoA (n-C18:0CoA) → 1-octadecanoyl-sn-glycerol 3-phosphate + CoA  (cytosol)
   Genes: WP_002811587.1 or (CCO37_RS04165 and CCO37_RS00495)

8. Tetradecanoyl-CoA(myristoyl)-glycerol-3-phosphate O-acyltransferase
   Glycerol 3-phosphate + Tetradecanoyl-CoA (n-C14:0CoA) ⇌ 1-tetradecanoyl-sn-glycerol 3-phosphate + CoA  (cytosol)
   Genes: WP_002811587.1 or (CCO37_RS04165 and CCO37_RS00495)

9. DTDP-4-Dehydrorhamnose 3, 5-Epimerase, EC 5.1.3.13
   dTDP-4-dehydro-6-deoxy-alpha-D-glucose(2-) → dTDP-4-dehydro-6-deoxy-L-mannose(2-)  (cytosol)
   Genes: CCO37_RS05365 or WP_002795134.1

10. UDP-N-acetylenolpyruvoylglucosamine reductase, EC 1.1.1.158
   H+ + NADPH + UDP-N-acetyl-3-O-(1-carboxyvinyl)-D-glucosamine → NADP+ + UDP-N-acetylmuramate  (cytosol)
   Genes: CCO37_RS07785 or WP_002809719.1

11. UDP-N-acetylmuramoyl-L-alanine synthetase, EC 6.3.2.8
   L-alanine + ATP + UDP-N-acetylmuramate → ADP + H+ + phosphate + UDP-N-acetylmuramoyl-L-alanine  (cytosol)
   Genes: CCO37_RS01810

12. UDP-N-acetylmuramoyl-L-alanyl-D-glutamate synthetase, EC 6.3.2.9
   ATP + D-Glutamate + UDP-N-acetylmuramoyl-L-alanine → ADP + H+ + phosphate + UDP-N-acetylmuramoyl-L-alanyl-D-glutamate  (cytosol)
   Genes: WP_002778428.1 or CCO37_RS00500

13. UDP-N-acetylmuramoyl-L-alanyl-D-glutamate:L-lysine ligase
   ATP + L-lysine + UDP-N-acetylmuramoyl-L-alanyl-D-glutamate ⇌ ADP + H+ + phosphate + UDP-N-acetylmuramoyl-L-alanyl-alpha-D-glutamyl-L-lysine  (cytosol)
   Genes: CCO37_RS00760 or FOC43_RS01605 [WP_002777380.1]

14. UDP-N-acetylmuramoyl-L-alanyl-D-glutamyl-meso-2,6-diaminopimelate synthetase, EC 6.3.2.13
   meso-2,6-Diaminoheptanedioate + ATP + UDP-N-acetylmuramoyl-L-alanyl-D-glutamate → ADP + H+ + phosphate + UDP-N-acetylmuramoyl-L-alanyl-D-gamma-glutamyl-meso-2,6-diaminopimelate  (cytosol)
   Genes: WP_002811153.1 or CCO37_RS02190

15. UDP-N-acetylmuramoyl-L-alanyl-D-glutamyl-meso-2,6-diaminopimeloyl-D-alanyl-D-alanine synthetase, EC 6.3.2.15
   D-Alanyl-D-alanine + ATP + UDP-N-acetylmuramoyl-L-alanyl-D-gamma-glutamyl-meso-2,6-diaminopimelate → ADP + H+ + phosphate + UDP-N-acetylmuramoyl-L-alanyl-D-glutamyl-meso-2,6-diaminopimeloyl-D-alanyl-D-alanine  (cytosol)

16. phospho-N-acetylmuramoyl-pentapeptide-transferase (meso-2,6-diaminopimelate), EC 2.7.8.13
   Undecaprenyl phosphate + UDP-N-acetylmuramoyl-L-alanyl-D-glutamyl-meso-2,6-diaminopimeloyl-D-alanyl-D-alanine → Undecaprenyl-diphospho-N-acetylmuramoyl-L-alanyl-D-glutamyl-meso-2,6-diaminopimeloyl-D-alanyl-D-alanine + UMP  (cytosol)
   Genes: CCO37_RS00150 or WP_002811832.1 or mraY [WP_002778429.1] or CCO37_RS00505

17. UDP-N-acetylglucosamine-N-acetylmuramyl-(pentapeptide)pyrophosphoryl-undecaprenol N-acetylglucosamine transferase, EC 2.4.1.227
   UDP-N-acetyl-alpha-D-glucosamine(2-) + Undecaprenyl-diphospho-N-acetylmuramoyl-L-alanyl-D-glutamyl-meso-2,6-diaminopimeloyl-D-alanyl-D-alanine → H+ + Undecaprenyl-diphospho-N-acetylmuramoyl-(N-acetylglucosamine)-L-ala-D-glu-meso-2,6-diaminopimeloyl-D-ala-D-ala + UDP  (cytosol)
   Genes: CCO37_RS01880 or WP_002811232.1

18. glutamine synthetase (uaagmda), EC 6.3.1.2
   ATP + Ammonium + Undecaprenyl-diphospho-N-acetylmuramoyl-(N-acetylglucosamine)-L-ala-D-glu-meso-2,6-diaminopimeloyl-D-ala-D-ala → ADP + H+ + phosphate + Undecaprenyl-diphospho-N-acetylmuramoyl-(N-acetylglucosamine)-L-alanyl-D-glutaminyl-meso-2,6-diaminopimeloyl-D-alanyl-D-alanine  (cytosol)
   Genes: CCO37_RS03245

19. Peptidoglycan subunit synthesis
   Peptidoglycan polymer (n-1 subunits) + H+ + Undecaprenyl-diphospho-N-acetylmuramoyl-(N-acetylglucosamine)-L-ala-D-glu-meso-2,6-diaminopimeloyl-D-ala-D-ala → Peptidoglycan polymer (n subunits) + CO2 + Undecaprenyl diphosphate  (cytosol)
   Genes: CCO37_RS04745

20. undecaprenyl-diphosphatase, EC 3.6.1.27
   H2O + Undecaprenyl diphosphate → H+ + phosphate + Undecaprenyl phosphate  (cytosol)
   Genes: CCO37_RS08580

21. phospho-N-acetylmuramoyl-pentapeptide-transferase (gamma-glutamate), EC 2.7.8.13
   UDP-N-acetylmuramoyl-L-alanyl-gamma-D-glutamyl-L-lysyl-D-alanyl-D-alanine + Undecaprenyl phosphate → Undecaprenyl-diphospho-N-acetylmuramoyl-L-alanyl-gamma-D-glutamyl-L-lysyl-D-alanyl-D-alanine + UMP  (cytosol)
   Genes: WP_002811832.1 or CCO37_RS00150 or CCO37_RS00505 or mraY [WP_002778429.1]

22. UDP-N-acetylglucosamine-N-acetylmuramyl-(pentapeptide)pyrophosphoryl-undecaprenol N-acetylglucosamine transferase, EC 2.4.1.227
   Undecaprenyl-diphospho-N-acetylmuramoyl-L-alanyl-gamma-D-glutamyl-L-lysyl-D-alanyl-D-alanine + UDP-N-acetyl-alpha-D-glucosamine(2-) → H+ + Undecaprenyl-diphospho-N-acetylmuramoyl-(N-acetylglucosamine)-L-alanyl-gamma-D-glutamyl-L-lysyl-D-alanyl-D-alanine + UDP  (cytosol)
   Genes: WP_002811232.1 or CCO37_RS01880

23. glutamine synthetase (uaaGgla), EC 6.3.1.2
   ATP + Ammonium + Undecaprenyl-diphospho-N-acetylmuramoyl-(N-acetylglucosamine)-L-alanyl-gamma-D-glutamyl-L-lysyl-D-alanyl-D-alanine → ADP + H+ + phosphate + Undecaprenyl-diphospho-N-acetylmuramoyl-(N-acetylglucosamine)-L-alanyl-D-isoglutaminyl-L-lysyl-D-alanyl-D-alanine  (cytosol)
   Genes: CCO37_RS03245

24. Undecaprenyl diphosphate synthase, EC 2.5.1.31
   Farnesyl diphosphate + 8 Isopentenyl diphosphate → 8 Diphosphate + Undecaprenyl diphosphate  (cytosol)
   Genes: CCO37_RS05130

25. URFGTT, EC 2.1.1.-
   2-Octaprenyl-6-methoxy-1,4-benzoquinone + S-Adenosyl-L-methionine → 2-Octaprenyl-3-methyl-6-methoxy-1,4-benzoquinone + S-Adenosyl-L-homocysteine + H+  (cytosol)
   Genes: 887293.3.989_13.peg

Genes: CCO37_RS00760, FOC43_RS01605, CCO37_RS00150, WP_002811832.1, mraY, CCO37_RS00505, WP_002811228.1, WP_002810435.1, purB, CCO37_RS08155, CCO37_RS05480, 887293.3.796_5_4.peg, CCO37_RS03245, WP_002811587.1, CCO37_RS04165, CCO37_RS00495, CCO37_RS04745, 887293.3.330_3.peg, 887293.3.740_3.peg, CCO37_RS05365, WP_002795134.1, WP_002811153.1, CCO37_RS02190, WP_002811232.1, CCO37_RS01880, WP_002778428.1, CCO37_RS00500, CCO37_RS01810, CCO37_RS07785, WP_002809719.1, CCO37_RS08580, CCO37_RS05130, 887293.3.989_13.peg